One subsystem of iBif452.V01.00 (beatrizgj/MDPbiomeGEM), a genome-scale metabolic model of an organism or community that the file does not name: 7 reactions and 8 genes.
The model file names no subsystems; reactions are grouped by the subsystem or pathway that their identifiers have in BiGG, VMH, KEGG or MetaCyc, so a group may be only a fragment of its pathway.

- S-Adenosyl-L-homocysteine_C14H20N6O5S + H2O_H2O => Adenine_C5H5N5 + S-Ribosyl-L-homocysteine_C9H17NO6S in the cytosol. S-adenosylhomocysteine nucleosidase (EC 3.2.2.9), encoded by BIFADO_00513.
- S-Ribosyl-L-homocysteine_C9H17NO6S => L-Homocysteine_C4H9NO2S + 4,5-dihydroxy-2,3-pentanedione_C5H8O4 in the cytosol. S-ribosylhomocysteine cleavage enzyme (EC 4.4.1.21), encoded by BIFADO_00782.
- L-Homocysteine_C4H9NO2S + 5-Methyltetrahydrofolate_C20H25N7O6 => 5,6,7,8-Tetrahydrofolate_C19H23N7O6 + L-Methionine_C5H11NO2S + H+ in the cytosol. methionine synthase (EC 2.1.1.13), no gene assigned.
- L-Methionine_C5H11NO2S + ATP_C10H16N5O13P3 + H2O_H2O => Diphosphate_H4O7P2 + S-Adenosyl-L-methionine_C15H22N6O5S + Phosphate_H3O4P in the cytosol. methionine adenosyltransferase (EC 2.5.1.6), encoded by BIFADO_00854.
- Succinyl-CoA_C25H40N7O19P3S + L-Homoserine_C4H9NO3 => Coenzyme A_C21H36N7O16P3S + O-Succinyl-L-homoserine_C8H13NO6 in the cytosol. homoserine O-succinyltransferase (EC 2.3.1.46), encoded by BIFADO_01609.
- O-Succinyl-L-homoserine_C8H13NO6 + L-Cysteine_C3H7NO2S => L-Cystathionine_C7H14N2O4S + Succinate_C4H6O4 + H+ in the cytosol. O-succinylhomoserine lyase (L-cysteine) (EC 2.5.1.48), encoded by BIFADO_00780.
- L-Cystathionine_C7H14N2O4S + H2O_H2O => Pyruvate_C3H4O3 + Ammonium_H3N + L-Homocysteine_C4H9NO2S in the cytosol. cystathionine b-lyase (EC 4.4.1.8), encoded by BIFADO_00814 and BIFADO_00999 and BIFADO_02307. Closed in the default model.

Genes: BIFADO_00814, BIFADO_00999, BIFADO_02307, BIFADO_00513, BIFADO_01609, BIFADO_00854, BIFADO_00782, BIFADO_00780

Subsystem: Methionine Metabolism